Glycerophospholipid metabolism in Staphylococcus aureus M0391
Subsystem of AGORA2 Staphylococcus aureus M0391, a genome-scale metabolic model of Staphylococcus aureus M0391, version 2.01. It holds 161 reactions and 23 genes.

reaction | equation | compartment | EC | gene rule | PMID
14-methyl-hexa-decanoyl-ACP[acyl-carrier-protein] transferase | 14-methyl-hexa-decanoyl-ACP + CoA <=> acyl carrier protein + fa12coa,Anteiso-C17:0 CoA Anteisoheptadecanoyl-CoA | cytosol | 2.3.1.180 | SYW_RS12895 | -
2-methylbutanoyl-CoA[acyl-carrier-protein] transferase | 2-methylbutanoyl-CoA(4-) + acyl carrier protein <=> 2-methylbutanoyl-ACP,2-methylbutyryl-ACP + CoA | cytosol | 2.3.1.180 | SYW_RS12895 | -
12-methyl-tetra-decanoyl-ACP[acyl-carrier-protein] transferase | 12-methyl-tetra-decanoyl-ACP + CoA <=> acyl carrier protein + fa4coa,Anteiso-C15:0 CoA Anteisopentadecanoyl-CoA | cytosol | 2.3.1.180 | SYW_RS12895 | -
2-methylpropionyl-CoA[acyl-carrier-protein] transferase | acyl carrier protein + isobutyryl-CoA(4-) <=> 2-methylpropionyl-ACP,isobutyryl-ACP + CoA | cytosol | 2.3.1.180 | SYW_RS12895 | -
14-methyl-pentadecanoyl-ACP[acyl-carrier-protein] transferase | 14-methyl-pentadecanoyl-ACP + CoA <=> acyl carrier protein + fa6coa,Iso-C16:0 CoA Isohexadecanoyl-CoA | cytosol | 2.3.1.180 | SYW_RS12895 | -
15-methyl-hexa-decanoyl-ACP[acyl-carrier-protein] transferase | 15-methyl-hexa-decanoyl-ACP + CoA <=> acyl carrier protein + fa11coa, Iso-C17:0 CoA Isoheptadecanoyl-CoA | cytosol | 2.3.1.180 | SYW_RS12895 | -
13-methyl-tetra-decanoyl-ACP[acyl-carrier-protein] transferase | 13-methyl-tetra-decanoyl-ACP + CoA <=> acyl carrier protein + fa3coa,Iso-C15:0 CoA Isopentadecanoyl-CoA | cytosol | 2.3.1.180 | SYW_RS12895 | -
12-methyl-tridecanoyl-ACP[acyl-carrier-protein] transferase | 12-methyl-tridecanoyl-ACP + CoA <=> acyl carrier protein + fa1coa,Iso-C14:0 CoA Isotetradecanoyl-CoA | cytosol | 2.3.1.180 | SYW_RS12895 | -
3-methylbutanoyl-CoA[acyl-carrier-protein] transferase | acyl carrier protein + Isovaleryl-CoA <=> 3-methylbutanoyl-ACP,isovaleryl-ACP + CoA | cytosol | 2.3.1.180 | SYW_RS12895 | -
hexadecanoyl-ACP[acyl-carrier-protein] transferase | CoA + Palmitoyl-ACP (n-C16:0ACP) <=> acyl carrier protein + Palmitoyl-CoA (n-C16:0CoA) | cytosol | 2.3.1.180 | SYW_RS12895 | -
stearyl-ACP[acyl-carrier-protein] transferase | CoA + Octadecanoyl-ACP (n-C18:0ACP) <=> acyl carrier protein + Stearoyl-CoA (n-C18:0CoA) | cytosol | 2.3.1.180 | SYW_RS12895 | -
tetradecanoyl-ACP[acyl-carrier-protein] transferase | CoA + Myristoyl-ACP (n-C14:0ACP) <=> acyl carrier protein + Tetradecanoyl-CoA (n-C14:0CoA) | cytosol | 2.3.1.180 | SYW_RS12895 | -
myristoyl-1-acylglycerol-3-phosphate O-acyltransferase | 1-tetradecanoyl-sn-glycerol 3-phosphate + Tetradecanoyl-CoA (n-C14:0CoA) => CoA + 1,2-ditetradecanoyl-sn-glycerol 3-phosphate | cytosol | 2.3.1.51 | SYW_RS15325 | -
CDP-diacylglycerol synthetase (n-C14:0) | CTP + H+ + 1,2-ditetradecanoyl-sn-glycerol 3-phosphate => CDP-1,2-ditetradecanoylglycerol + Diphosphate | cytosol | 2.7.7.41 | SYW_RS13055 | -
Phosphatidylglycerol synthase (n-C14:0) | CDP-1,2-ditetradecanoylglycerol + Glycerol 3-phosphate => CMP + H+ + Phosphatidylglycerophosphate (ditetradecanoyl, n-C14:0) | cytosol | 2.7.8.5 | SYW_RS13165 | -
stearoyl-1-acylglycerol-3-phosphate O-acyltransferase | 1-octadecanoyl-sn-glycerol 3-phosphate + Stearoyl-CoA (n-C18:0CoA) => CoA + 1,2-dioctadecanoyl-sn-glycerol 3-phosphate | cytosol | 2.3.1.51 | SYW_RS15325 | -
CDP-diacylglycerol synthetase (n-C18:0) | CTP + H+ + 1,2-dioctadecanoyl-sn-glycerol 3-phosphate => CDP-1,2-dioctadecanoylglycerol + Diphosphate | cytosol | 2.7.7.41 | SYW_RS13055 | -
Phosphatidylglycerol synthase (n-C18:0) | CDP-1,2-dioctadecanoylglycerol + Glycerol 3-phosphate => CMP + H+ + Phosphatidylglycerophosphate (dioctadecanoyl, n-C18:0) | cytosol | 2.7.8.5 | SYW_RS13165 | -
phosphatidylglycerol phosphate phosphatase (n-C18:0) | H2O + Phosphatidylglycerophosphate (dioctadecanoyl, n-C18:0) => Phosphatidylglycerol (dioctadecanoyl, n-C18:0) + phosphate | cytosol | 3.1.3.27 | - | -
stearoyl-cardiolipin synthase | 2 Phosphatidylglycerol (dioctadecanoyl, n-C18:0) <=> cardiolipin (tetraoctadecanoyl, n-C18:0) + Glycerol | cytosol | 2.7.8.- | SYW_RS17390 or SYW_RS13350 | -
myristoyl-cardiolipin synthase | 2 Phosphatidylglycerol (ditetradecanoyl, n-C14:0) <=> cardiolipin (tetratetradecanoyl, n-C14:0) + Glycerol | cytosol | 2.7.8.- | SYW_RS13350 or SYW_RS17390 | -
palmitoyl-cardiolipin synthase | 2 Phosphatidylglycerol (dihexadecanoyl, n-C16:0) <=> cardiolipin (tetrahexadecanoyl, n-C16:0) + Glycerol | cytosol | 2.7.8.- | SYW_RS13350 or SYW_RS17390 | -
anteisopentadecanoyl-cardiolipin synthase | 2 Phosphatidylglycerol (12-methyl-tetradecanoyl, anteiso-C15) <=> cardiolipin (12-methyl-tetradecanoyl, anteiso-C15) + Glycerol | cytosol | 2.7.8.- | SYW_RS17390 or SYW_RS13350 | -
anteisoheptadecanoyl-cardiolipin synthase | 2 Phosphatidylglycerol (14-methyl-hexadecanoyl, anteiso-C17) <=> cardiolipin (14-methyl-hexadecanoyl, anteiso-C17) + Glycerol | cytosol | 2.7.8.- | SYW_RS13350 or SYW_RS17390 | -
isotetradecanoyl-cardiolipin synthase | 2 Phosphatidylglycerol (12-methyltridecanoyl, iso-C14) <=> cardiolipin (12-methyl-tridecanoyl, iso-C14) + Glycerol | cytosol | 2.7.8.- | SYW_RS17390 or SYW_RS13350 | -
isopentadecanoyl-cardiolipin synthase | 2 Phosphatidylglycerol (13-methyltetradecanoyl, iso-C15) <=> cardiolipin (13-methyl-tetradecanoyl, iso-C15) + Glycerol | cytosol | 2.7.8.- | SYW_RS17390 or SYW_RS13350 | -
isohexadecanoyl-cardiolipin synthase | 2 Phosphatidylglycerol (14-methylpentadecanoyl, iso-C16) <=> cardiolipin (14-methyl-pentadecanoyl, iso-C16) + Glycerol | cytosol | 2.7.8.- | SYW_RS17390 or SYW_RS13350 | -
isoheptadecanoyl-cardiolipin synthase | 2 Phosphatidylglycerol (15-methyl-hexadecanoyl, iso-C17) <=> cardiolipin (15-methyl-hexadecanoyl, iso-C17) + Glycerol | cytosol | 2.7.8.- | SYW_RS13350 or SYW_RS17390 | -
Glycerol Kinase | ATP + Glycerol => ADP + Glycerol 3-phosphate + H+ | cytosol | 2.7.1.30 | SYW_RS13245 | -
glycerol-3-phosphate acyltransferase (C12:0) | Dodecanoyl-ACP (n-C12:0ACP) + Glycerol 3-phosphate => 1-acyl-sn-glycerol 3-phosphate(2-) + acyl carrier protein | cytosol | 2.3.1.15 | SYW_RS12890 and SYW_RS13525 | -
1-tetradecanoyl-sn-glycerol 3-phosphate O-acyltransferase (n-C12:0) | 1-acyl-sn-glycerol 3-phosphate(2-) + Dodecanoyl-ACP (n-C12:0ACP) => acyl carrier protein + 1,2-didodecanoyl-sn-glycerol 3-phosphate | cytosol | 2.3.1.51 | SYW_RS15325 | -
CDP-diacylglycerol synthetase (n-C12:0) | CTP + H+ + 1,2-didodecanoyl-sn-glycerol 3-phosphate => CDP-1,2-didodecanoylglycerol + Diphosphate | cytosol | 2.7.7.41 | SYW_RS13055 | -
Phosphatidylglycerol synthase (n-C12:0) | CDP-1,2-didodecanoylglycerol + Glycerol 3-phosphate => CMP + H+ + Phosphatidylglycerophosphate (didodecanoyl, n-C12:0) | cytosol | 2.7.8.5 | SYW_RS13165 | -
Lysophospholipase L1 (2-acylglycerophosphotidate, n-C12:0) | 1-acyl-sn-glycerol 3-phosphate(2-) + H2O => laurate + Glycerol 3-phosphate + H+ | cytosol | 3.1.1.5 | SYW_RS15500 or SYW_RS13255 | -
glycerol-3-phosphate acyltransferase (C14:0) | Glycerol 3-phosphate + Myristoyl-ACP (n-C14:0ACP) => 1-tetradecanoyl-sn-glycerol 3-phosphate + acyl carrier protein | cytosol | 2.3.1.15 | SYW_RS12890 and SYW_RS13525 | -
1-tetradecanoyl-sn-glycerol 3-phosphate O-acyltransferase (n-C14:0) | 1-tetradecanoyl-sn-glycerol 3-phosphate + Myristoyl-ACP (n-C14:0ACP) => acyl carrier protein + 1,2-ditetradecanoyl-sn-glycerol 3-phosphate | cytosol | 2.3.1.51 | SYW_RS15325 | -
Lysophospholipase L1 (2-acylglycerophosphotidate, n-C14:0) | 1-tetradecanoyl-sn-glycerol 3-phosphate + H2O => Glycerol 3-phosphate + H+ + tetradecanoate (n-C14:0) | cytosol | 3.1.1.5 | SYW_RS15500 or SYW_RS13255 | -
glycerol-3-phosphate acyltransferase (C14:1) | Glycerol 3-phosphate + cis-tetradec-7-enoyl-[acyl-carrier protein] (n-C14:1) => 1-tetradec-7-enoyl-sn-glycerol 3-phosphate + acyl carrier protein | cytosol | 2.3.1.15 | SYW_RS12890 and SYW_RS13525 | -
1-tetradec-7-enoyl-sn-glycerol 3-phosphate O-acyltransferase (n-C14:1) | 1-tetradec-7-enoyl-sn-glycerol 3-phosphate + cis-tetradec-7-enoyl-[acyl-carrier protein] (n-C14:1) => acyl carrier protein + 1,2-ditetradec-7-enoyl-sn-glycerol 3-phosphate | cytosol | 2.3.1.51 | SYW_RS15325 | -
CDP-diacylglycerol synthetase (n-C14:1) | CTP + H+ + 1,2-ditetradec-7-enoyl-sn-glycerol 3-phosphate => CDP-1,2-ditetradec-7-enoylglycerol + Diphosphate | cytosol | 2.7.7.41 | SYW_RS13055 | -
Phosphatidylglycerol synthase (n-C14:1) | CDP-1,2-ditetradec-7-enoylglycerol + Glycerol 3-phosphate => CMP + H+ + Phosphatidylglycerophosphate (ditetradec-7-enoyl, n-C14:1) | cytosol | 2.7.8.5 | SYW_RS13165 | -
Lysophospholipase L1 (2-acylglycerophosphotidate, n-C14:1) | 1-tetradec-7-enoyl-sn-glycerol 3-phosphate + H2O => Glycerol 3-phosphate + H+ + tetradecenoate (n-C14:1) | cytosol | 3.1.1.5 | SYW_RS15500 or SYW_RS13255 | -
glycerol-3-phosphate acyltransferase (C16:0) | Glycerol 3-phosphate + Palmitoyl-ACP (n-C16:0ACP) => 1-hexadecanoyl-sn-glycerol 3-phosphate + acyl carrier protein | cytosol | 2.3.1.15 | SYW_RS13525 and SYW_RS12890 | -
palmitoyl-1-acylglycerol-3-phosphate O-acyltransferase | 1-hexadecanoyl-sn-glycerol 3-phosphate + Palmitoyl-CoA (n-C16:0CoA) => CoA + 1,2-dihexadecanoyl-sn-glycerol 3-phosphate | cytosol | 2.3.1.51 | SYW_RS15325 | -
CDP-diacylglycerol synthetase (n-C16:0) | CTP + H+ + 1,2-dihexadecanoyl-sn-glycerol 3-phosphate => CDP-1,2-dihexadecanoylglycerol + Diphosphate | cytosol | 2.7.7.41 | SYW_RS13055 | -
Phosphatidylglycerol synthase (n-C16:0) | CDP-1,2-dihexadecanoylglycerol + Glycerol 3-phosphate => CMP + H+ + Phosphatidylglycerophosphate (dihexadecanoyl, n-C16:0) | cytosol | 2.7.8.5 | SYW_RS13165 | -
1-hexadecanoyl-sn-glycerol 3-phosphate O-acyltransferase (n-C16:0) | 1-hexadecanoyl-sn-glycerol 3-phosphate + Palmitoyl-ACP (n-C16:0ACP) => acyl carrier protein + 1,2-dihexadecanoyl-sn-glycerol 3-phosphate | cytosol | 2.3.1.51 | SYW_RS15325 | -
Lysophospholipase L1 (2-acylglycerophosphotidate, n-C16:0) | 1-hexadecanoyl-sn-glycerol 3-phosphate + H2O => Glycerol 3-phosphate + H+ + Hexadecanoate (n-C16:0) | cytosol | 3.1.1.5 | SYW_RS13255 or SYW_RS15500 | -
glycerol-3-phosphate acyltransferase (C16:1) | Glycerol 3-phosphate + cis-hexadec-9-enoyl-[acyl-carrier protein] (n-C16:1) => 1-hexadec-9-enoyl-sn-glycerol 3-phosphate + acyl carrier protein | cytosol | 2.3.1.15 | SYW_RS13525 and SYW_RS12890 | -
1-hexadec-7-enoyl-sn-glycerol 3-phosphate O-acyltransferase (n-C16:1) | 1-hexadec-9-enoyl-sn-glycerol 3-phosphate + cis-hexadec-9-enoyl-[acyl-carrier protein] (n-C16:1) => acyl carrier protein + 1,2-dihexadec-9-enoyl-sn-glycerol 3-phosphate | cytosol | 2.3.1.51 | SYW_RS15325 | -
CDP-diacylglycerol synthetase (n-C16:1) | CTP + H+ + 1,2-dihexadec-9-enoyl-sn-glycerol 3-phosphate => CDP-1,2-dihexadec-9-enoylglycerol + Diphosphate | cytosol | 2.7.7.41 | SYW_RS13055 | -
Phosphatidylglycerol synthase (n-C16:1) | CDP-1,2-dihexadec-9-enoylglycerol + Glycerol 3-phosphate => CMP + H+ + Phosphatidylglycerophosphate (dihexadec-9-enoyl, n-C16:1) | cytosol | 2.7.8.5 | SYW_RS13165 | -
Lysophospholipase L1 (2-acylglycerophosphotidate, n-C16:1) | 1-hexadec-9-enoyl-sn-glycerol 3-phosphate + H2O => Glycerol 3-phosphate + H+ + Hexadecenoate (n-C16:1) | cytosol | 3.1.1.5 | SYW_RS13255 or SYW_RS15500 | -
glycerol-3-phosphate acyltransferase (C18:0) | Glycerol 3-phosphate + Octadecanoyl-ACP (n-C18:0ACP) => 1-octadecanoyl-sn-glycerol 3-phosphate + acyl carrier protein | cytosol | 2.3.1.15 | SYW_RS12890 and SYW_RS13525 | -
1-octadecanoyl-sn-glycerol 3-phosphate O-acyltransferase (n-C18:0) | 1-octadecanoyl-sn-glycerol 3-phosphate + Octadecanoyl-ACP (n-C18:0ACP) => acyl carrier protein + 1,2-dioctadecanoyl-sn-glycerol 3-phosphate | cytosol | 2.3.1.51 | SYW_RS15325 | -
Phosphatidate phosphatase (n-C18:0) | H2O + 1,2-dioctadecanoyl-sn-glycerol 3-phosphate => 1,2-Diacyl-sn-glycerol (dioctadecanoyl, n-C18:0) + phosphate | cytosol | 3.1.3.4 | - | -
diacylglycerol kinase (n-C18:0) | 1,2-Diacyl-sn-glycerol (dioctadecanoyl, n-C18:0) + ATP => ADP + H+ + 1,2-dioctadecanoyl-sn-glycerol 3-phosphate | cytosol | 2.7.1.107 | SYW_RS14570 | -
Lysophospholipase L1 (2-acylglycerophosphotidate, n-C18:0) | 1-octadecanoyl-sn-glycerol 3-phosphate + H2O => Glycerol 3-phosphate + H+ + octadecanoate (n-C18:0) | cytosol | 3.1.1.5 | SYW_RS13255 or SYW_RS15500 | -
glycerol-3-phosphate acyltransferase (C18:1) | Glycerol 3-phosphate + cis-octadec-11-enoyl-[acyl-carrier protein] (n-C18:1) => 1-octadec-11-enoyl-sn-glycerol 3-phosphate + acyl carrier protein | cytosol | 2.3.1.15 | SYW_RS12890 and SYW_RS13525 | -
1-octadec-7-enoyl-sn-glycerol 3-phosphate O-acyltransferase (n-C18:1) | 1-octadec-11-enoyl-sn-glycerol 3-phosphate + cis-octadec-11-enoyl-[acyl-carrier protein] (n-C18:1) => acyl carrier protein + 1,2-dioctadec-11-enoyl-sn-glycerol 3-phosphate | cytosol | 2.3.1.51 | SYW_RS15325 | -
CDP-diacylglycerol synthetase (n-C18:1) | CTP + H+ + 1,2-dioctadec-11-enoyl-sn-glycerol 3-phosphate => CDP-1,2-dioctadec-11-enoylglycerol + Diphosphate | cytosol | 2.7.7.41 | SYW_RS13055 | -
Phosphatidylglycerol synthase (n-C18:1) | CDP-1,2-dioctadec-11-enoylglycerol + Glycerol 3-phosphate => CMP + H+ + Phosphatidylglycerophosphate (dioctadec-11-enoyl, n-C18:1) | cytosol | 2.7.8.5 | SYW_RS13165 | -
Lysophospholipase L1 (2-acylglycerophosphotidate, n-C18:1) | 1-octadec-11-enoyl-sn-glycerol 3-phosphate + H2O => Glycerol 3-phosphate + H+ + octadecenoate (n-C18:1) | cytosol | 3.1.1.5 | SYW_RS15500 or SYW_RS13255 | -
anteisopentadecanoyl-glycerol-3-phosphate O-acyltransferase | fa4coa,Anteiso-C15:0 CoA Anteisopentadecanoyl-CoA + Glycerol 3-phosphate + H+ => 1-anteisopentadecanoyl-sn-glycerol 3-phosphate (12-methyl-tetradecanoyl, anteiso-C15) + CoA | cytosol | 2.3.1.15 | SYW_RS12890 and SYW_RS13525 | -
anteisopentadecanoyl-1-acylglycerol-3-phosphate O-acyltransferase | 1-anteisopentadecanoyl-sn-glycerol 3-phosphate (12-methyl-tetradecanoyl, anteiso-C15) + fa4coa,Anteiso-C15:0 CoA Anteisopentadecanoyl-CoA => CoA + H+ + 1,2-dianteisopentadecanoyl-sn-glycerol 3-phosphate (12-methyl-tetradecanoyl, anteiso-C15) | cytosol | 2.3.1.51 | SYW_RS15325 | -
anteisopentadecanoyl-phosphatidate cytidylyltransferase | CTP + H+ + 1,2-dianteisopentadecanoyl-sn-glycerol 3-phosphate (12-methyl-tetradecanoyl, anteiso-C15) => CDP-1,2-dianteisopentadecanoylglycerol (12-methyl-tetradecanoyl, anteiso-C15) + Diphosphate | cytosol | 2.7.7.41 | SYW_RS13055 | -
anteisopentadecanoyl-CDPdiacylglycerolsn-glycerol-3-phosphate 3-phosphatidyltransferase | CDP-1,2-dianteisopentadecanoylglycerol (12-methyl-tetradecanoyl, anteiso-C15) + Glycerol 3-phosphate => CMP + H+ + Phosphatidylglycerophosphate (12-methyl-tetradecanoyl, anteiso-C15) | cytosol | 2.7.8.5 | SYW_RS13165 | -
anteisoheptadecanoyl-glycerol-3-phosphate O-acyltransferase | fa12coa,Anteiso-C17:0 CoA Anteisoheptadecanoyl-CoA + Glycerol 3-phosphate => 1-anteisoheptadecanoyl-sn-glycerol 3-phosphate (14-methyl-hexadecanoyl, anteiso-C17) + CoA | cytosol | 2.3.1.15 | SYW_RS13525 and SYW_RS12890 | -
anteisoheptadecanoyl-1-acylglycerol-3-phosphate O-acyltransferase | 1-anteisoheptadecanoyl-sn-glycerol 3-phosphate (14-methyl-hexadecanoyl, anteiso-C17) + fa12coa,Anteiso-C17:0 CoA Anteisoheptadecanoyl-CoA => CoA + 1,2-dianteisoheptadecanoyl-sn-glycerol 3-phosphate (14-methyl-hexadecanoyl, anteiso-C17) | cytosol | 2.3.1.51 | SYW_RS15325 | -
anteisoheptadecanoyl-phosphatidate cytidylyltransferase | CTP + H+ + 1,2-dianteisoheptadecanoyl-sn-glycerol 3-phosphate (14-methyl-hexadecanoyl, anteiso-C17) => CDP-1,2-dianteisoheptadecanoylglycerol (14-methyl-hexadecanoyl, anteiso-C17) + Diphosphate | cytosol | 2.7.7.41 | SYW_RS13055 | -
anteisoheptadecanoyl-CDPdiacylglycerolsn-glycerol-3-phosphate 3-phosphatidyltransferase | CDP-1,2-dianteisoheptadecanoylglycerol (14-methyl-hexadecanoyl, anteiso-C17) + Glycerol 3-phosphate => CMP + H+ + Phosphatidylglycerophosphate (14-methyl-hexadecanoyl, anteiso-C17) | cytosol | 2.7.8.5 | SYW_RS13165 | -
anteisoheptadecanoyl-Phosphatidylglycerophosphate phosphohydrolase | H2O + Phosphatidylglycerophosphate (14-methyl-hexadecanoyl, anteiso-C17) => Phosphatidylglycerol (14-methyl-hexadecanoyl, anteiso-C17) + phosphate | cytosol | 3.1.3.27 | - | -
anteisoheptadecanoyl-CDPdiacylglycerol-serine O-phosphatidyltransferase | CDP-1,2-dianteisoheptadecanoylglycerol (14-methyl-hexadecanoyl, anteiso-C17) + L-serine => CMP + H+ + Phosphatidylserine (14-methyl-hexadecanoyl, anteiso-C17) | cytosol | 2.7.8.8 | - | -
anteisoheptadecanoyl-phosphatidylserine decarboxylase | H+ + Phosphatidylserine (14-methyl-hexadecanoyl, anteiso-C17) => CO2 + Phosphatidylethanolamine (14-methyl-hexadecanoyl, anteiso-C17) | cytosol | 4.1.1.65 | - | -
anteisoheptadecanoyl-phosphatidic acid phosphatase | H2O + 1,2-dianteisoheptadecanoyl-sn-glycerol 3-phosphate (14-methyl-hexadecanoyl, anteiso-C17) => 1,2-Dianteisoheptadecanoyl-sn-glycerol + phosphate | cytosol | 3.1.3.4 | - | -
anteisoheptadecanoyl-UDP-glucosyltransferase (monoglucosyl) | 1,2-Dianteisoheptadecanoyl-sn-glycerol + UDPglucose <=> H+ + Monoglucosyl-1,2 dianteisoheptadecanoylglycerol + UDP | cytosol | - | SYW_RS11475 | -
anteisoheptadecanoyl-UDP-glucosyltransferase (diglucosyl) | Monoglucosyl-1,2 dianteisoheptadecanoylglycerol + UDPglucose <=> Diglucosyl-1,2 dianteisoheptadecanoylglycerol + H+ + UDP | cytosol | - | SYW_RS11475 | -
anteisoheptadecanoyl-Diacylglycerol kinase | 1,2-Dianteisoheptadecanoyl-sn-glycerol + ATP => ADP + H+ + 1,2-dianteisoheptadecanoyl-sn-glycerol 3-phosphate (14-methyl-hexadecanoyl, anteiso-C17) | cytosol | 2.7.1.107 | SYW_RS14570 | -
isotetradecanoyl-glycerol-3-phosphate O-acyltransferase | Glycerol 3-phosphate + H+ + fa1coa,Iso-C14:0 CoA Isotetradecanoyl-CoA => 1-isotetradecanoyl-sn-glycerol 3-phosphate (12-methyl-tridecanoyl, iso-C14) + CoA | cytosol | 2.3.1.15 | SYW_RS12890 and SYW_RS13525 | -
isotetradecanoyl-1-acylglycerol-3-phosphate O-acyltransferase | 1-isotetradecanoyl-sn-glycerol 3-phosphate (12-methyl-tridecanoyl, iso-C14) + fa1coa,Iso-C14:0 CoA Isotetradecanoyl-CoA => CoA + H+ + 1,2-diisotetradecanoyl-sn-glycerol 3-phosphate (12-methyl-tridecanoyl, iso-C14) | cytosol | 2.3.1.51 | SYW_RS15325 | -
isotetradecanoyl-phosphatidate cytidylyltransferase | CTP + H+ + 1,2-diisotetradecanoyl-sn-glycerol 3-phosphate (12-methyl-tridecanoyl, iso-C14) => CDP-1,2-diisotetradecanoylglycerol (12-methyl-tridecanoyl, iso-C14) + Diphosphate | cytosol | 2.7.7.41 | SYW_RS13055 | -
isotetradecanoyl-CDPdiacylglycerolsn-glycerol-3-phosphate 3-phosphatidyltransferase | CDP-1,2-diisotetradecanoylglycerol (12-methyl-tridecanoyl, iso-C14) + Glycerol 3-phosphate => CMP + H+ + Phosphatidylglycerophosphate (12-methyltridecanoyl, iso-C14) | cytosol | 2.7.8.5 | SYW_RS13165 | -
isopentadecanoyl-glycerol-3-phosphate O-acyltransferase | Glycerol 3-phosphate + H+ + fa3coa,Iso-C15:0 CoA Isopentadecanoyl-CoA => 1-isopentadecanoyl-sn-glycerol 3-phosphate (13-methyl-tetradecanoyl, iso-C15) + CoA | cytosol | 2.3.1.15 | SYW_RS12890 and SYW_RS13525 | -
isopentadecanoyl-1-acylglycerol-3-phosphate O-acyltransferase | 1-isopentadecanoyl-sn-glycerol 3-phosphate (13-methyl-tetradecanoyl, iso-C15) + fa3coa,Iso-C15:0 CoA Isopentadecanoyl-CoA => CoA + H+ + 1,2-diisopentadecanoyl-sn-glycerol 3-phosphate (13-methyl-tetradecanoyl, iso-C15) | cytosol | 2.3.1.51 | SYW_RS15325 | -
isopentadecanoyl-phosphatidate cytidylyltransferase | CTP + H+ + 1,2-diisopentadecanoyl-sn-glycerol 3-phosphate (13-methyl-tetradecanoyl, iso-C15) => CDP-1,2-diisopentadecanoylglycerol (13-methyl-tetradecanoyl, iso-C15) + Diphosphate | cytosol | 2.7.7.41 | SYW_RS13055 | -
isopentadecanoyl-CDPdiacylglycerolsn-glycerol-3-phosphate 3-phosphatidyltransferase | CDP-1,2-diisopentadecanoylglycerol (13-methyl-tetradecanoyl, iso-C15) + Glycerol 3-phosphate => CMP + H+ + Phosphatidylglycerophosphate (13-methyltetradecanoyl, iso-C15) | cytosol | 2.7.8.5 | SYW_RS13165 | -
isohexadecanoyl-glycerol-3-phosphate O-acyltransferase | Glycerol 3-phosphate + H+ + fa6coa,Iso-C16:0 CoA Isohexadecanoyl-CoA => 1-isohexadecanoyl-sn-glycerol 3-phosphate (14-methyl-pentadecanoyl, iso-C16) + CoA | cytosol | 2.3.1.15 | SYW_RS12890 and SYW_RS13525 | -
isohexadecanoyl-1-acylglycerol-3-phosphate O-acyltransferase | 1-isohexadecanoyl-sn-glycerol 3-phosphate (14-methyl-pentadecanoyl, iso-C16) + fa6coa,Iso-C16:0 CoA Isohexadecanoyl-CoA => CoA + H+ + 1,2-diisohexadecanoyl-sn-glycerol 3-phosphate (14-methyl-pentadecanoyl, iso-C16) | cytosol | 2.3.1.51 | SYW_RS15325 | -
isohexadecanoyl-phosphatidate cytidylyltransferase | CTP + H+ + 1,2-diisohexadecanoyl-sn-glycerol 3-phosphate (14-methyl-pentadecanoyl, iso-C16) => CDP-1,2-diisohexadecanoylglycerol (14-methyl-pentadecanoyl, iso-C16) + Diphosphate | cytosol | 2.7.7.41 | SYW_RS13055 | -
isohexadecanoyl-CDPdiacylglycerolsn-glycerol-3-phosphate 3-phosphatidyltransferase | CDP-1,2-diisohexadecanoylglycerol (14-methyl-pentadecanoyl, iso-C16) + Glycerol 3-phosphate => CMP + H+ + Phosphatidylglycerophosphate (14-methylpentadecanoyl, iso-C16) | cytosol | 2.7.8.5 | SYW_RS13165 | -
isoheptadecanoyl-glycerol-3-phosphate O-acyltransferase | Glycerol 3-phosphate + fa11coa, Iso-C17:0 CoA Isoheptadecanoyl-CoA => 1-isoheptadecanoyl-sn-glycerol 3-phosphate (15-methyl-hexadecanoyl, iso-C17) + CoA | cytosol | 2.3.1.15 | SYW_RS12890 and SYW_RS13525 | -
isoheptadecanoyl-1-acylglycerol-3-phosphate O-acyltransferase | 1-isoheptadecanoyl-sn-glycerol 3-phosphate (15-methyl-hexadecanoyl, iso-C17) + fa11coa, Iso-C17:0 CoA Isoheptadecanoyl-CoA => CoA + 1,2-diisoheptadecanoyl-sn-glycerol 3-phosphate (15-methyl-hexadecanoyl, iso-C17) | cytosol | 2.3.1.51 | SYW_RS15325 | -
isoheptadecanoyl-phosphatidate cytidylyltransferase | CTP + H+ + 1,2-diisoheptadecanoyl-sn-glycerol 3-phosphate (15-methyl-hexadecanoyl, iso-C17) => CDP-1,2-diisoheptadecanoylglycerol (15-methyl-hexadecanoyl, iso-C17) + Diphosphate | cytosol | 2.7.7.41 | SYW_RS13055 | -
isoheptadecanoyl-CDPdiacylglycerolsn-glycerol-3-phosphate 3-phosphatidyltransferase | CDP-1,2-diisoheptadecanoylglycerol (15-methyl-hexadecanoyl, iso-C17) + Glycerol 3-phosphate => CMP + H+ + Phosphatidylglycerophosphate (15-methyl-hexadecanoyl, iso-C17) | cytosol | 2.7.8.5 | SYW_RS13165 | -
isoheptadecanoyl-Phosphatidylglycerophosphate phosphohydrolase | H2O + Phosphatidylglycerophosphate (15-methyl-hexadecanoyl, iso-C17) => Phosphatidylglycerol (15-methyl-hexadecanoyl, iso-C17) + phosphate | cytosol | 3.1.3.27 | - | -
isoheptadecanoyl-CDPdiacylglycerol-serine O-phosphatidyltransferase | CDP-1,2-diisoheptadecanoylglycerol (15-methyl-hexadecanoyl, iso-C17) + L-serine => CMP + H+ + Phosphatidylserine (15-methyl-hexadecanoyl, iso-C17) | cytosol | 2.7.8.8 | - | -
isoheptadecanoyl-phosphatidylserine decarboxylase | H+ + Phosphatidylserine (15-methyl-hexadecanoyl, iso-C17) => CO2 + Phosphatidylethanolamine (15-methyl-hexadecanoyl, iso-C17) | cytosol | 4.1.1.65 | - | -
isoheptadecanoyl-phosphatidic acid phosphatase | H2O + 1,2-diisoheptadecanoyl-sn-glycerol 3-phosphate (15-methyl-hexadecanoyl, iso-C17) => 1,2-Diisoheptadecanoyl-sn-glycerol + phosphate | cytosol | 3.1.3.4 | - | -
isoheptadecanoyl-Diacylglycerol kinase | 1,2-Diisoheptadecanoyl-sn-glycerol + ATP => ADP + H+ + 1,2-diisoheptadecanoyl-sn-glycerol 3-phosphate (15-methyl-hexadecanoyl, iso-C17) | cytosol | 2.7.1.107 | SYW_RS14570 | -
glycerol-3-phosphate cytidylyltransferase | CTP + Glycerol 3-phosphate + H+ => CDPglycerol + Diphosphate | cytosol | 2.7.7.39 | SYW_RS09845 | -
Glycerol-3-Phosphate Dehydrogenase (NAD) | Glycerol 3-phosphate + NAD+ <=> Dihydroxyacetone phosphate + H+ + NADH | cytosol | 1.1.1.94 | SYW_RS14105 | -
Alkaline Phosphatase | Dihydroxyacetone phosphate + H2O => glycerone + phosphate | cytosol | 3.1.3.1 | SYW_RS06390 | -
glycerol-3-phosphate dehydrogenase (NADP) | Glycerol 3-phosphate + NADP+ => Dihydroxyacetone phosphate + H+ + NADPH | cytosol | 1.1.1.94 | SYW_RS14105 | -
glycerol-3-phosphate dehydrogenase (ubiquinone-8) | Glycerol 3-phosphate + Ubiquinone-8 => Dihydroxyacetone phosphate + Ubiquinol-8 | cytosol | 1.1.99.5 | SYW_RS13250 | -
glycerol-3-phosphate dehydrogenase (menaquinone-8) | Glycerol 3-phosphate + Menaquinone 8 => Dihydroxyacetone phosphate + Menaquinol 8 | cytosol | 1.1.99.5 | SYW_RS13250 | -
glycerol-3-phosphate dehydrogenase (demethylmenaquinone-8) | 2-Demethylmenaquinone 8 + Glycerol 3-phosphate => 2-Demethylmenaquinol 8 + Dihydroxyacetone phosphate | cytosol | 1.1.99.5 | SYW_RS13250 | -
glycerol 3 phosphate dehydrogenase FAD irreversible | FAD + Glycerol 3-phosphate => Dihydroxyacetone phosphate + FADH2 | cytosol | - | SYW_RS13250 | -
Phosphatidylserine syntase (n-C18:0) | CDP-1,2-dioctadecanoylglycerol + L-serine => CMP + H+ + phosphatidylserine (dioctadecanoyl, n-C18:0) | cytosol | 2.7.8.8 | - | -
Phosphatidylserine decarboxylase (n-C18:0) | H+ + phosphatidylserine (dioctadecanoyl, n-C18:0) => CO2 + phosphatidylethanolamine (dioctadecanoyl, n-C18:0) | cytosol | 4.1.1.65 | - | -
anteisopentadecanoyl-UDP-glucosyltransferase (monoglucosyl) | 1,2-Dianteisopentadecanoyl-sn-glycerol + UDPglucose <=> H+ + Monoglucosyl-1,2 dianteisopentadecanoylglycerol + UDP | cytosol | - | SYW_RS11475 | -
anteisopentadecanoyl-UDP-glucosyltransferase (diglucosyl) | Monoglucosyl-1,2 dianteisopentadecanoylglycerol + UDPglucose <=> Diglucosyl-1,2 dianteisopentadecanoylglycerol + H+ + UDP | cytosol | - | SYW_RS11475 | -
apolipoprotein N acyl transferase | Acetyl-CoA + H2O + 2,3,4,5-Tetrahydrodipicolinate <=> N Acetyl L 2 amino 6 oxopimelate + CoA | cytosol | 2.3.1.- | 1157027.3.1563.peg | -
6-carboxyhexanoate-CoA ligase | ATP + CoA + Pimelate => AMP + Pimeloyl-CoA + Diphosphate | cytosol | 6.2.1.14 | - | -
diacylglycerol kinase (n-C12:0) | 1,2-Diacyl-sn-glycerol (didodecanoyl, n-C12:0) + ATP => ADP + H+ + 1,2-didodecanoyl-sn-glycerol 3-phosphate | cytosol | 2.7.1.107 | SYW_RS14570 | -
diacylglycerol kinase (n-C14:0) | 1,2-Diacyl-sn-glycerol (ditetradecanoyl, n-C14:0) + ATP => ADP + H+ + 1,2-ditetradecanoyl-sn-glycerol 3-phosphate | cytosol | 2.7.1.107 | SYW_RS14570 | -
diacylglycerol kinase (n-C14:1) | 1,2-Diacyl-sn-glycerol (ditetradec-7-enoyl, n-C14:1) + ATP => ADP + H+ + 1,2-ditetradec-7-enoyl-sn-glycerol 3-phosphate | cytosol | 2.7.1.107 | SYW_RS14570 | -
diacylglycerol kinase (n-C16:0) | 1,2-Diacyl-sn-glycerol (dihexadecanoyl, n-C16:0) + ATP => ADP + H+ + 1,2-dihexadecanoyl-sn-glycerol 3-phosphate | cytosol | 2.7.1.107 | SYW_RS14570 | -
diacylglycerol kinase (n-C16:1) | 1,2-Diacyl-sn-glycerol (dihexadec-9-enoyl, n-C16:1) + ATP => ADP + H+ + 1,2-dihexadec-9-enoyl-sn-glycerol 3-phosphate | cytosol | 2.7.1.107 | SYW_RS14570 | -
diacylglycerol kinase (n-C18:1) | 1,2-Diacyl-sn-glycerol (dioctadec-11-enoyl, n-C18:1) + ATP => ADP + H+ + 1,2-dioctadec-11-enoyl-sn-glycerol 3-phosphate | cytosol | 2.7.1.107 | SYW_RS14570 | -
Glycerophosphodiester Phosphodiesterase (Glycerophosphocholine) | sn-Glycero-3-phosphocholine + H2O => Choline + Glycerol 3-phosphate + H+ | cytosol | 3.1.4.2, 3.1.4.46 | (SYW_RS06985 or SYW_RS12290) or (SYW_RS15295 or SYW_RS11195 or SYW_RS07875) | -
anteisopentadecanoyl-Diacylglycerol kinase | 1,2-Dianteisopentadecanoyl-sn-glycerol + ATP => ADP + H+ + 1,2-dianteisopentadecanoyl-sn-glycerol 3-phosphate (12-methyl-tetradecanoyl, anteiso-C15) | cytosol | 2.7.1.107 | SYW_RS14570 | -
isohexadecanoyl-Diacylglycerol kinase | 1,2-Diisohexadecanoyl-sn-glycerol + ATP => ADP + H+ + 1,2-diisohexadecanoyl-sn-glycerol 3-phosphate (14-methyl-pentadecanoyl, iso-C16) | cytosol | 2.7.1.107 | SYW_RS14570 | -
isopentadecanoyl-Diacylglycerol kinase | 1,2-Diisopentadecanoyl-sn-glycerol + ATP => ADP + H+ + 1,2-diisopentadecanoyl-sn-glycerol 3-phosphate (13-methyl-tetradecanoyl, iso-C15) | cytosol | 2.7.1.107 | SYW_RS14570 | -
isotetradecanoyl-Diacylglycerol kinase | 1,2-Diisotetradecanoyl-sn-glycerol + ATP => ADP + H+ + 1,2-diisotetradecanoyl-sn-glycerol 3-phosphate (12-methyl-tridecanoyl, iso-C14) | cytosol | 2.7.1.107 | SYW_RS14570 | -
Lysophospholipase L1 (2-acylglycerophosphoethanolamine, n-C12:0) | 1-Acyl-sn-glycero-3-phosphoethanolamine (n-C12:0) + H2O => laurate + sn-Glycero-3-phosphoethanolamine + H+ | cytosol | 3.1.1.5 | SYW_RS15500 or SYW_RS13255 | -
Glycerophosphodiester phosphodiesterase (Glycerophosphoethanolamine) | sn-Glycero-3-phosphoethanolamine + H2O => Ethanolamine + Glycerol 3-phosphate + H+ | cytosol | 3.1.4.46 | (SYW_RS12290 or SYW_RS06985) or (SYW_RS07875 or SYW_RS11195 or SYW_RS15295) | -
Lysophospholipase L1 (2-acylglycerophosphoethanolamine, n-C14:0) | 1-Acyl-sn-glycero-3-phosphoethanolamine (n-C14:0) + H2O => sn-Glycero-3-phosphoethanolamine + H+ + tetradecanoate (n-C14:0) | cytosol | 3.1.1.5 | SYW_RS15500 or SYW_RS13255 | -
Lysophospholipase L1 (2-acylglycerophosphoethanolamine, n-C14:1) | 1-Acyl-sn-glycero-3-phosphoethanolamine (n-C14:1) + H2O => sn-Glycero-3-phosphoethanolamine + H+ + tetradecenoate (n-C14:1) | cytosol | 3.1.1.5 | SYW_RS15500 or SYW_RS13255 | -
Lysophospholipase L1 (2-acylglycerophosphoethanolamine, n-C16:0) | 1-Acyl-sn-glycero-3-phosphoethanolamine (n-C16:0) + H2O => sn-Glycero-3-phosphoethanolamine + H+ + Hexadecanoate (n-C16:0) | cytosol | 3.1.1.5 | SYW_RS13255 or SYW_RS15500 | -
Lysophospholipase L1 (2-acylglycerophosphoethanolamine, n-C16:1) | 1-Acyl-sn-glycero-3-phosphoethanolamine (n-C16:1) + H2O => sn-Glycero-3-phosphoethanolamine + H+ + Hexadecenoate (n-C16:1) | cytosol | 3.1.1.5 | SYW_RS13255 or SYW_RS15500 | -
Lysophospholipase L1 (2-acylglycerophosphoethanolamine, n-C18:0) | 1-Acyl-sn-glycero-3-phosphoethanolamine (n-C18:0) + H2O => sn-Glycero-3-phosphoethanolamine + H+ + octadecanoate (n-C18:0) | cytosol | 3.1.1.5 | SYW_RS13255 or SYW_RS15500 | -
Lysophospholipase L1 (2-acylglycerophosphoethanolamine, n-C18:1) | 1-Acyl-sn-glycero-3-phosphoethanolamine (n-C18:1) + H2O => sn-Glycero-3-phosphoethanolamine + H+ + octadecenoate (n-C18:1) | cytosol | 3.1.1.5 | SYW_RS15500 or SYW_RS13255 | -
Lysophospholipase L1 (2-acylglycerophosphoglycerol, n-C12:0) | 1-Acyl-sn-glycero-3-phosphoglycerol (n-C12:0) + H2O => laurate + Glycerophosphoglycerol + H+ | cytosol | 3.1.1.5 | SYW_RS13255 or SYW_RS15500 | -
Glycerophosphodiester phosphodiesterase (Glycerophosphoglycerol) | Glycerophosphoglycerol + H2O => Glycerol 3-phosphate + Glycerol + H+ | cytosol | 3.1.4.46 | (SYW_RS06985 or SYW_RS12290) or (SYW_RS07875 or SYW_RS15295 or SYW_RS11195) | -
Lysophospholipase L1 (2-acylglycerophosphoglycerol, n-C14:0) | 1-Acyl-sn-glycero-3-phosphoglycerol (n-C14:0) + H2O => Glycerophosphoglycerol + H+ + tetradecanoate (n-C14:0) | cytosol | 3.1.1.5 | SYW_RS15500 or SYW_RS13255 | -
Lysophospholipase L1 (2-acylglycerophosphoglycerol, n-C14:1) | 1-Acyl-sn-glycero-3-phosphoglycerol (n-C14:1) + H2O => Glycerophosphoglycerol + H+ + tetradecenoate (n-C14:1) | cytosol | 3.1.1.5 | SYW_RS15500 or SYW_RS13255 | -
Lysophospholipase L1 (2-acylglycerophosphoglycerol, n-C16:0) | 1-Acyl-sn-glycero-3-phosphoglycerol (n-C16:0) + H2O => Glycerophosphoglycerol + H+ + Hexadecanoate (n-C16:0) | cytosol | 3.1.1.5 | SYW_RS15500 or SYW_RS13255 | -
Lysophospholipase L1 (2-acylglycerophosphoglycerol, n-C16:1) | 1-Acyl-sn-glycero-3-phosphoglycerol (n-C16:1) + H2O => Glycerophosphoglycerol + H+ + Hexadecenoate (n-C16:1) | cytosol | 3.1.1.5 | SYW_RS13255 or SYW_RS15500 | -
Lysophospholipase L1 (2-acylglycerophosphoglycerol, n-C18:0) | 1-Acyl-sn-glycero-3-phosphoglycerol (n-C18:0) + H2O => Glycerophosphoglycerol + H+ + octadecanoate (n-C18:0) | cytosol | 3.1.1.5 | SYW_RS13255 or SYW_RS15500 | -
Lysophospholipase L1 (2-acylglycerophosphoglycerol, n-C18:1) | 1-Acyl-sn-glycero-3-phosphoglycerol (n-C18:1) + H2O => Glycerophosphoglycerol + H+ + octadecenoate (n-C18:1) | cytosol | 3.1.1.5 | SYW_RS15500 or SYW_RS13255 | -
Lysophospholipase L2 (2-acylglycerophosphotidate, n-C12:0) | 2-dodecanoyl-sn-glycerol 3-phosphate + H2O => laurate + Glycerol 3-phosphate + 2 H+ | cytosol | 3.1.1.5 | SYW_RS15500 or SYW_RS13255 | -
Lysophospholipase L2 (2-acylglycerophosphotidate, n-C14:0) | 2-tetradecanoyl-sn-glycerol 3-phosphate + H2O => Glycerol 3-phosphate + 2 H+ + tetradecanoate (n-C14:0) | cytosol | 3.1.1.5 | SYW_RS13255 or SYW_RS15500 | -
Lysophospholipase L2 (2-acylglycerophosphotidate, n-C14:1) | 2-tetradec-7-enoyl-sn-glycerol 3-phosphate + H2O => Glycerol 3-phosphate + 2 H+ + tetradecenoate (n-C14:1) | cytosol | 3.1.1.5 | SYW_RS13255 or SYW_RS15500 | -
Lysophospholipase L2 (2-acylglycerophosphotidate, n-C16:0) | 2-hexadecanoyl-sn-glycerol 3-phosphate + H2O => Glycerol 3-phosphate + 2 H+ + Hexadecanoate (n-C16:0) | cytosol | 3.1.1.5 | SYW_RS13255 or SYW_RS15500 | -
Lysophospholipase L2 (2-acylglycerophosphotidate, n-C16:1) | 2-hexadec-9-enoyl-sn-glycerol 3-phosphate + H2O => Glycerol 3-phosphate + 2 H+ + Hexadecenoate (n-C16:1) | cytosol | 3.1.1.5 | SYW_RS13255 or SYW_RS15500 | -
Lysophospholipase L2 (2-acylglycerophosphotidate, n-C18:0) | 2-octadecanoyl-sn-glycerol 3-phosphate + H2O => Glycerol 3-phosphate + 2 H+ + octadecanoate (n-C18:0) | cytosol | 3.1.1.5 | SYW_RS15500 or SYW_RS13255 | -
Lysophospholipase L2 (2-acylglycerophosphotidate, n-C18:1) | 2-octadec-11-enoyl-sn-glycerol 3-phosphate + H2O => Glycerol 3-phosphate + 2 H+ + octadecenoate (n-C18:1) | cytosol | 3.1.1.5 | SYW_RS15500 or SYW_RS13255 | -
Lysophospholipase L2 (2-acylglycerophosphoethanolamine, n-C12:0) | 2-Acyl-sn-glycero-3-phosphoethanolamine (n-C12:0) + H2O => laurate + sn-Glycero-3-phosphoethanolamine + H+ | cytosol | 3.1.1.5 | SYW_RS13255 or SYW_RS15500 | -
Lysophospholipase L2 (2-acylglycerophosphoethanolamine, n-C14:0) | 2-Acyl-sn-glycero-3-phosphoethanolamine (n-C14:0) + H2O => sn-Glycero-3-phosphoethanolamine + H+ + tetradecanoate (n-C14:0) | cytosol | 3.1.1.5 | SYW_RS15500 or SYW_RS13255 | -
Lysophospholipase L2 (2-acylglycerophosphoethanolamine, n-C14:1) | 2-Acyl-sn-glycero-3-phosphoethanolamine (n-C14:1) + H2O => sn-Glycero-3-phosphoethanolamine + H+ + tetradecenoate (n-C14:1) | cytosol | 3.1.1.5 | SYW_RS13255 or SYW_RS15500 | -
Lysophospholipase L2 (2-acylglycerophosphoethanolamine, n-C16:0) | 2-Acyl-sn-glycero-3-phosphoethanolamine (n-C16:0) + H2O => sn-Glycero-3-phosphoethanolamine + H+ + Hexadecanoate (n-C16:0) | cytosol | 3.1.1.5 | SYW_RS15500 or SYW_RS13255 | -
Lysophospholipase L2 (2-acylglycerophosphoethanolamine, n-C16:1) | 2-Acyl-sn-glycero-3-phosphoethanolamine (n-C16:1) + H2O => sn-Glycero-3-phosphoethanolamine + H+ + Hexadecenoate (n-C16:1) | cytosol | 3.1.1.5 | SYW_RS15500 or SYW_RS13255 | -
Lysophospholipase L2 (2-acylglycerophosphoethanolamine, n-C18:0) | 2-Acyl-sn-glycero-3-phosphoethanolamine (n-C18:0) + H2O => sn-Glycero-3-phosphoethanolamine + H+ + octadecanoate (n-C18:0) | cytosol | 3.1.1.5 | SYW_RS15500 or SYW_RS13255 | -
Lysophospholipase L2 (2-acylglycerophosphoethanolamine, n-C18:1) | 2-Acyl-sn-glycero-3-phosphoethanolamine (n-C18:1) + H2O => sn-Glycero-3-phosphoethanolamine + H+ + octadecenoate (n-C18:1) | cytosol | 3.1.1.5 | SYW_RS15500 or SYW_RS13255 | -
Lysophospholipase L2 (2-acylglycerophosphoglycerol, n-C12:0) | 2-Acyl-sn-glycero-3-phosphoglycerol (n-C12:0) + H2O => laurate + Glycerophosphoglycerol + H+ | cytosol | 3.1.1.5 | SYW_RS15500 or SYW_RS13255 | -
Lysophospholipase L2 (2-acylglycerophosphoglycerol, n-C14:0) | 2-Acyl-sn-glycero-3-phosphoglycerol (n-C14:0) + H2O => Glycerophosphoglycerol + H+ + tetradecanoate (n-C14:0) | cytosol | 3.1.1.5 | SYW_RS13255 or SYW_RS15500 | -
Lysophospholipase L2 (2-acylglycerophosphoglycerol, n-C14:1) | 2-Acyl-sn-glycero-3-phosphoglycerol (n-C14:1) + H2O => Glycerophosphoglycerol + H+ + tetradecenoate (n-C14:1) | cytosol | 3.1.1.5 | SYW_RS15500 or SYW_RS13255 | -
Lysophospholipase L2 (2-acylglycerophosphoglycerol, n-C16:0) | 2-Acyl-sn-glycero-3-phosphoglycerol (n-C16:0) + H2O => Glycerophosphoglycerol + H+ + Hexadecanoate (n-C16:0) | cytosol | 3.1.1.5 | SYW_RS15500 or SYW_RS13255 | -
Lysophospholipase L2 (2-acylglycerophosphoglycerol, n-C16:1) | 2-Acyl-sn-glycero-3-phosphoglycerol (n-C16:1) + H2O => Glycerophosphoglycerol + H+ + Hexadecenoate (n-C16:1) | cytosol | 3.1.1.5 | SYW_RS15500 or SYW_RS13255 | -
Lysophospholipase L2 (2-acylglycerophosphoglycerol, n-C18:0) | 2-Acyl-sn-glycero-3-phosphoglycerol (n-C18:0) + H2O => Glycerophosphoglycerol + H+ + octadecanoate (n-C18:0) | cytosol | 3.1.1.5 | SYW_RS13255 or SYW_RS15500 | -
Lysophospholipase L2 (2-acylglycerophosphoglycerol, n-C18:1) | 2-Acyl-sn-glycero-3-phosphoglycerol (n-C18:1) + H2O => Glycerophosphoglycerol + H+ + octadecenoate (n-C18:1) | cytosol | 3.1.1.5 | SYW_RS15500 or SYW_RS13255 | -

Genes: SYW_RS12895, SYW_RS15325, SYW_RS11475, SYW_RS06390, 1157027.3.1563.peg, SYW_RS13350, SYW_RS17390, SYW_RS14570, SYW_RS13055, SYW_RS12890, SYW_RS13525, SYW_RS09845, SYW_RS14105, SYW_RS13250, SYW_RS13245, SYW_RS06985, SYW_RS12290, SYW_RS15295, SYW_RS11195, SYW_RS07875, SYW_RS15500, SYW_RS13255, SYW_RS13165